Oxidative Phosphorylation in Limosilactobacillus reuteri
Subsystem of Lreu_draft_3_refined (Lactobacillus_reuteri_MM41A_GEM), a genome-scale metabolic model of Limosilactobacillus reuteri. It holds 8 reactions and 13 genes.
The model file names no subsystems; reactions are grouped by the subsystem or pathway that their identifiers have in BiGG, VMH, KEGG or MetaCyc, so a group may be only a fragment of its pathway.

- L-Lactate + Ubiquinone-8 => Pyruvate + Ubiquinol-8 in the cytosol. L-Lactate dehydrogenase (ubiquinone) (EC 1.1.2.3), encoded by (MBLCLPDI_00406 and b0308_missing and MBLCLPDI_00405) or b3605_missing.
- L-Lactate + Menaquinone 8 => Menaquinol 8 + Pyruvate in the cytosol. L-Lactate dehydrogenase (menaquinone) (EC 1.1.2.3), encoded by (b0308_missing and MBLCLPDI_00406 and MBLCLPDI_00405) or b3605_missing.
- H+ + Menaquinone 8 + Nicotinamide adenine dinucleotide - reduced => Menaquinol 8 + Nicotinamide adenine dinucleotide in the cytosol. NADH dehydrogenase (menaquinone-8 & 0 protons), encoded by b0046_missing or MBLCLPDI_00559 or b3713_missing or b1004_missing.
- H+ + Nicotinamide adenine dinucleotide - reduced + Ubiquinone-8 => Nicotinamide adenine dinucleotide + Ubiquinol-8 in the cytosol. NADH dehydrogenase (ubiquinone-8 ), encoded by b3713_missing or MBLCLPDI_00559 or b0046_missing or b1004_missing.
- 2-Demethylmenaquinone 8 + H+ + Nicotinamide adenine dinucleotide - reduced => 2-Demethylmenaquinol 8 + Nicotinamide adenine dinucleotide in the cytosol. NADH dehydrogenase (demethylmenaquinone-8 & 0 protons), encoded by b0046_missing or MBLCLPDI_00559 or b1004_missing or b3713_missing.
- ATP + Phosphate => ADP + Diphosphate in the cytosol. Polyphosphate kinase, encoded by MBLCLPDI_00366.
- ATP + Diphosphate => ADP + Inorganic triphosphate in the cytosol. Polyphosphate kinase, encoded by MBLCLPDI_00366.
- H+ + Nicotinamide adenine dinucleotide phosphate - reduced + Oxidized thioredoxin => Nicotinamide adenine dinucleotide phosphate + Reduced thioredoxin in the cytosol. Thioredoxin reductase (NADPH) (EC 1.6.4.5, 1.8.1.9), encoded by (MBLCLPDI_00407 or MBLCLPDI_01813) or ((MBLCLPDI_00407 and b3781_missing) or (b2582_missing and MBLCLPDI_00407)).